One subsystem of Nostoc-punctiforme (paromita98/RECONSTRUCTION-OF-GENOME-SCALE-METABOLIC-MODEL), a genome-scale metabolic model of Nostoc punctiforme: 8 reactions and 2 genes.

1. glutathione gamma-glutamylaminopeptidase, EC 3.4.19.13
   H2O + GSH → L-Glutamate + Cys-Gly  (cytosol)
   Genes: NC_010628_1_3293221_3294924

2. L-Cysteine hydrogen-sulfide-lyase (deaminating; pyruvate-forming), EC 4.4.1.1, 4.2.1.15
   H2O + L-Cysteine → H+ + Pyruvate + NH3 + H2S  (cytosol)
   Genes: NC_010628_1_7942964_7941672

3. L-Cystine L-Cysteine-lyase (deaminating), EC 4.4.1.1, 4.2.1.15
   H2O + L-Cystine ⇌ Pyruvate + NH3 + Thiocysteine  (cytosol)
   Genes: NC_010628_1_7942964_7941672

4. Cystathionine L-homocysteine-lyase (deaminating), EC 4.4.1.13, 4.4.1.6, 4.4.1.8
   H2O + Cystathionine → Pyruvate + NH3 + Homocysteine  (cytosol)

5. Selenocystathionine L-homocysteine-lyase (deaminating), EC 4.4.1.13, 4.4.1.6, 4.4.1.8
   H2O + Selenocystathionine → Pyruvate + NH3 + Selenohomocysteine  (cytosol)

6. S-Alkyl-L-cysteine alkylthiol-lyase (deaminating), EC 4.4.1.13, 4.4.1.6, 4.4.1.8
   H2O + H+ + S-Alkyl-L-cysteine → Pyruvate + NH3 + Alkyl thiol  (cytosol)

7. RS-CH2-CH(NH3+)COO- thiol-lyase (deaminating), EC 4.4.1.13, 4.4.1.6, 4.4.1.8
   H2O + H+ + S-Aryl-L-cysteine → Pyruvate + NH3 + RSH  (cytosol)

8. L-cystathionine L-homocysteine-lyase (deaminating; pyruvate-forming), EC 4.4.1.13, 4.4.1.6, 4.4.1.8
   H2O + (2R)-2-azaniumyl-4-{[(2R)-2-azaniumyl-2-carboxylatoethyl]sulfanyl}butanoate → Pyruvate + NH3 + Homocysteine  (cytosol)

Subsystem: glutathione-mediated detoxification I